SRR9221893.asm1 (Gibbons-Lab/2021_microbiome_course_data): Sulfur metabolism
Organism: an organism or community that the file does not name
3 reactions and 2 genes.
The model file names no subsystems; reactions are grouped by the subsystem or pathway that their identifiers have in BiGG, VMH, KEGG or MetaCyc, so a group may be only a fragment of its pathway.

- Adenosine 5'-phosphosulfate + Reduced thioredoxin => AMP + 2 H+ + Sulfite + Oxidized thioredoxin in the cytosol. Adenosine 5'-phosphosulfate reductase; (EC 1.8.4.10), encoded by k79_103_9 or k79_92_166. KEGG R07176; MetaNetX MNXR95901.
- Methanethiol + 3 H2O + 3 NADP+ <=> 4 H+ + Methanesulfonate + 3 NADPH in the cytosol. Metanesulfonate reductase  NADPH2 (EC 1.8.2.2), no gene assigned. MetaNetX MNXR101743.
- 2 H+ + Adenosine 3',5'-bisphosphate + Sulfate <=> H2O + 3'-Phosphoadenylyl sulfate in the cytosol. PAPSSH (EC 3.6.2.2), no gene assigned. Rhea 11232, 11233; KEGG R00507; MetaNetX MNXR102378.